One subsystem of The Consensus Genome-Scale Metabolic Model of Yeast (hongzhonglu/digital_cell_course), a genome-scale metabolic model of Saccharomyces cerevisiae S288C: 20 reactions and 5 genes.

reaction | equation | compartment | EC | gene rule | PMID
peroxisomal acyl-CoA thioesterase | decanoyl-CoA + H2O => CoA + decanoate + H+ | peroxisome | 3.1.2.2 | TES1 | 10092594
peroxisomal acyl-CoA thioesterase | H2O + lauroyl-CoA => CoA + H+ + laurate | peroxisome | 3.1.2.2 | TES1 | 10092594
peroxisomal acyl-CoA thioesterase | H2O + palmitoyl-CoA => CoA + H+ + palmitate | peroxisome | 3.1.2.2 | TES1 | 10092594
peroxisomal acyl-CoA thioesterase | H2O + myristoyl-CoA => CoA + H+ + myristate | peroxisome | 3.1.2.2 | TES1 | 10092594
peroxisomal acyl-CoA thioesterase | H2O + stearoyl-CoA => CoA + H+ + stearate | peroxisome | 3.1.2.2 | TES1 | 10092594
peroxisomal acyl-CoA thioesterase | H2O + octanoyl-CoA => CoA + H+ + octanoate | peroxisome | 3.1.2.2 | TES1 | 10092594
enoyl-ACP reductase (butanoyl-ACP) | H+ + NADPH + trans-but-2-enoyl-ACP => NADP(+) + butanoyl-ACP | mitochondrion | 1.3.1.104 | ETR1 | 11509667
enoyl-ACP reductase (hexanoyl-ACP) | H+ + NADPH + trans-hex-2-enoyl-ACP => NADP(+) + hexanoyl-ACP | mitochondrion | 1.3.1.104 | ETR1 | 11509667
enoyl-ACP reductase (octanoyl-ACP) | H+ + NADPH + trans-oct-2-enoyl-ACP => NADP(+) + octanoyl-ACP | mitochondrion | 1.3.1.104 | ETR1 | 11509667
elongase II (3-oxooctadecanoyl-CoA) | malonyl-CoA + H+ + palmitoyl-CoA => CO2 + CoA + 3-oxooctadecanoyl-CoA | endoplasmic reticulum membrane | 2.3.1.199 | ELO2 | 22345606
elongase II or III (3-oxoicosanoyl-CoA) | malonyl-CoA + H+ + stearoyl-CoA => CO2 + CoA + 3-oxoicosanoyl-CoA | endoplasmic reticulum membrane | 2.3.1.199 | ELO2 or ELO3 | 22345606
elongase II or III (3-oxodocosanoyl-CoA) | malonyl-CoA + H+ + icosanoyl-CoA => CO2 + CoA + 3-oxodocosanoyl-CoA | endoplasmic reticulum membrane | 2.3.1.199 | ELO2 or ELO3 | 22345606
elongase II or III (3-oxotetracosanoyl-CoA) | malonyl-CoA + H+ + docosanoyl-CoA => CO2 + CoA + 3-oxotetracosanoyl-CoA | endoplasmic reticulum membrane | 2.3.1.199 | ELO2 or ELO3 | 22345606
palmitoyl-CoA desaturase (n-C16:0CoA -> n-C16:1CoA), ER membrane | H+ + palmitoyl-CoA + oxygen + NADH => 2 H2O + palmitoleoyl-CoA(4-) + NAD | endoplasmic reticulum membrane | 1.14.19.1 | OLE1 | 22345606
stearoyl-CoA desaturase (n-C18:0CoA -> n-C18:1CoA), ER membrane | H+ + stearoyl-CoA + oxygen + NADH => 2 H2O + NAD + oleoyl-CoA | endoplasmic reticulum membrane | 1.14.19.1 | OLE1 | 22345606
peroxisomal acyl-CoA thioesterase (4:0) | H2O + butanoyl-CoA => CoA + 5 H+ + butyrate | peroxisome | 3.1.2.2 | TES1 | 16490786
peroxisomal acyl-CoA thioesterase (6:0) | H2O + hexanoyl-CoA => CoA + 5 H+ + hexanoate | peroxisome | 3.1.2.2 | TES1 | 16490786
peroxisomal acyl-CoA thioesterase (16:1) | H2O + palmitoleoyl-CoA(4-) => CoA + H+ + palmitoleate | peroxisome | 3.1.2.2 | TES1 | 16490786
peroxisomal acyl-CoA thioesterase (18:1) | H2O + oleoyl-CoA => CoA + H+ + oleate | peroxisome | 3.1.2.2 | TES1 | 16490786
palmitoyl-CoA hydrolase | H2O + trans-2,cis-9-octadecadienoyl-CoA => CoA + H+ + (9Z,12Z)-octadecadienoate | cytoplasm | 3.1.2.-, 3.1.2.2 | - | -

Genes: TES1, ETR1, ELO2, ELO3, OLE1

Subsystem: Biosynthesis of unsaturated fatty acids